# Valine, leucine and isoleucine biosynthesis - Pseudomonas sp. KUIN-1
KEGG pathway psku00290
Organism: Pseudomonas sp. KUIN-1 (Prokaryotes > Bacteria > other Gammaproteobacteria > Pseudomonas)
Derived from the reference map by orthology, which does not show that the pathway is active here.
Class: Metabolism > Amino acid metabolism

[Valine/isoleucine biosynthesis, pyruvate => valine / 2-oxobutanoate => isoleucine (module M00019, complete in this genome)]
Step 1: Pyruvate => (S)-2-Acetolactate. (S)-2-Acetolactate + CO2 <=> 2 Pyruvate (R00226, EC 2.2.1.6). Catalysed by acetolactate synthase I/II/III large subunit: KUIN1_08630; acetolactate synthase I/III small subunit: ilvH (KUIN1_08640).
Step 2: (S)-2-Acetolactate <=> 3-Hydroxy-3-methyl-2-oxobutanoic acid (R05071, EC 1.1.1.86). Catalysed by ketol-acid reductoisomerase: ilvC (KUIN1_08650).
Step 3: 3-Hydroxy-3-methyl-2-oxobutanoic acid <=> (R)-2,3-Dihydroxy-3-methylbutanoate. (R)-2,3-Dihydroxy-3-methylbutanoate + NADP+ <=> 3-Hydroxy-3-methyl-2-oxobutanoic acid + NADPH + H+ (R04440, EC 1.1.1.86). Catalysed by ketol-acid reductoisomerase: ilvC.
* Alternative to steps 2-3: (S)-2-Acetolactate => (R)-2,3-Dihydroxy-3-methylbutanoate. (R)-2,3-Dihydroxy-3-methylbutanoate + NADP+ <=> (S)-2-Acetolactate + NADPH + H+ (R04439, EC 1.1.1.86). Catalysed by ketol-acid reductoisomerase: ilvC.
Step 4: (R)-2,3-Dihydroxy-3-methylbutanoate => 3-Methyl-2-oxobutanoic acid. (R)-2,3-Dihydroxy-3-methylbutanoate <=> 3-Methyl-2-oxobutanoic acid + H2O (R04441, EC 4.2.1.9). Catalysed by dihydroxy-acid dehydratase: ilvD (KUIN1_04800).
Step 5: 3-Methyl-2-oxobutanoic acid => L-Valine. L-Valine + 2-Oxoglutarate <=> 3-Methyl-2-oxobutanoic acid + L-Glutamate (R01214, EC 2.6.1.42). Catalysed by branched-chain amino acid aminotransferase: KUIN1_11950.
Step 6: New starting compound: 2-Oxobutanoate => (S)-2-Aceto-2-hydroxybutanoate. Pyruvate + 2-Oxobutanoate <=> (S)-2-Aceto-2-hydroxybutanoate + CO2 (R08648, EC 2.2.1.6). Catalysed by acetolactate synthase I/II/III large subunit: KUIN1_08630; acetolactate synthase I/III small subunit: ilvH.
Step 7: (S)-2-Aceto-2-hydroxybutanoate <=> (R)-3-Hydroxy-3-methyl-2-oxopentanoate (R05069, EC 1.1.1.86). Catalysed by ketol-acid reductoisomerase: ilvC.
Step 8: (R)-3-Hydroxy-3-methyl-2-oxopentanoate <=> (R)-2,3-Dihydroxy-3-methylpentanoate. (R)-2,3-Dihydroxy-3-methylpentanoate + NADP+ <=> (R)-3-Hydroxy-3-methyl-2-oxopentanoate + NADPH + H+ (R05068, EC 1.1.1.86). Catalysed by ketol-acid reductoisomerase: ilvC.
Step 9: (R)-2,3-Dihydroxy-3-methylpentanoate => (S)-3-Methyl-2-oxopentanoic acid. (R)-2,3-Dihydroxy-3-methylpentanoate <=> (S)-3-Methyl-2-oxopentanoic acid + H2O (R05070, EC 4.2.1.9). Catalysed by dihydroxy-acid dehydratase: ilvD.
Step 10: (S)-3-Methyl-2-oxopentanoic acid => L-Isoleucine. L-Isoleucine + 2-Oxoglutarate <=> (S)-3-Methyl-2-oxopentanoic acid + L-Glutamate (R02199, EC 2.6.1.42). Catalysed by branched-chain amino acid aminotransferase: KUIN1_11950.

[Leucine biosynthesis, 2-oxoisovalerate => 2-oxoisocaproate (module M00432, complete in this genome)]
Step 1: 3-Methyl-2-oxobutanoic acid + Acetyl-CoA => alpha-Isopropylmalate. alpha-Isopropylmalate + CoA <=> Acetyl-CoA + 3-Methyl-2-oxobutanoic acid + H2O (R01213, EC 2.3.3.13). Catalysed by 2-isopropylmalate synthase: leuA (KUIN1_13150).
Step 2: alpha-Isopropylmalate <=> (2R,3S)-3-Isopropylmalate. alpha-Isopropylmalate <=> 2-Isopropylmaleate + H2O (R03968, EC 4.2.1.33). Catalysed by 3-isopropylmalate/(R)-2-methylmalate dehydratase large subunit: leuC (KUIN1_19670); 3-isopropylmalate/(R)-2-methylmalate dehydratase small subunit: leuD (KUIN1_19680). Then: (2R,3S)-3-Isopropylmalate <=> 2-Isopropylmaleate + H2O (R04001, EC 4.2.1.33). Catalysed by 3-isopropylmalate/(R)-2-methylmalate dehydratase large subunit: leuC; 3-isopropylmalate/(R)-2-methylmalate dehydratase small subunit: leuD.
Step 3: (2R,3S)-3-Isopropylmalate => 4-Methyl-2-oxopentanoate. (2R,3S)-3-Isopropylmalate + NAD+ <=> (2S)-2-Isopropyl-3-oxosuccinate + NADH + H+ (R04426, EC 1.1.1.85). Catalysed by 3-isopropylmalate dehydrogenase: leuB (KUIN1_19690). Then: 4-Methyl-2-oxopentanoate + CO2 <=> (2S)-2-Isopropyl-3-oxosuccinate (R01652). Non-enzymatic.

[Isoleucine biosynthesis, pyruvate => 2-oxobutanoate (module M00535, partly present)]
Step 1: Pyruvate => (R)-2-Methylmalate. Reaction R07399. No gene is listed for this step.
Step 2: (R)-2-Methylmalate => 2-Methylmaleate. (R)-2-Methylmalate <=> 2-Methylmaleate + H2O (R03896, EC 4.2.1.35). Catalysed by 3-isopropylmalate/(R)-2-methylmalate dehydratase large subunit: leuC; 3-isopropylmalate/(R)-2-methylmalate dehydratase small subunit: leuD.
Step 3: 2-Methylmaleate => D-erythro-3-Methylmalate. 2-Methylmaleate + H2O <=> D-erythro-3-Methylmalate (R03898, EC 4.2.1.35). Catalysed by 3-isopropylmalate/(R)-2-methylmalate dehydratase large subunit: leuC; 3-isopropylmalate/(R)-2-methylmalate dehydratase small subunit: leuD.
Step 4: D-erythro-3-Methylmalate => 2-Oxobutanoate. 2-Oxobutanoate + CO2 + NADH + H+ <=> D-erythro-3-Methylmalate + NAD+ (R00994, EC 1.1.1.85). Catalysed by 3-isopropylmalate dehydrogenase: leuB.

[Further reactions]
* L-Threonine => 2-Oxobutanoate. L-Threonine <=> 2-Oxobutanoate + Ammonia (R00996, EC 4.3.1.19). Catalysed by threonine dehydratase: ilvA_2 (KUIN1_48920), ilvA_1 (KUIN1_16550).
* 3-Methyl-2-oxobutanoic acid <=> L-Valine. L-Valine + Pyruvate <=> 3-Methyl-2-oxobutanoic acid + L-Alanine (R01215, EC 2.6.1.66). Catalysed by alanine-synthesizing transaminase: KUIN1_35790.
* L-Leucine <=> 4-Methyl-2-oxopentanoate. L-Leucine + 2-Oxoglutarate <=> 4-Methyl-2-oxopentanoate + L-Glutamate (R01090, EC 2.6.1.42). Catalysed by branched-chain amino acid aminotransferase: KUIN1_11950.

[Modules complete in this genome]
* Valine/isoleucine biosynthesis, pyruvate => valine / 2-oxobutanoate => isoleucine (M00019)
* Isoleucine biosynthesis, threonine => 2-oxobutanoate => isoleucine (M00570)
* Leucine biosynthesis, 2-oxoisovalerate => 2-oxoisocaproate (M00432)
